Bile acid biosynthesis in Homo sapiens (part 1 of 2)
Subsystem of blankName (saracardoso/Metabolic_Models), a genome-scale metabolic model of Homo sapiens. It holds 230 reactions and 97 genes.

- cholesterol + H+ + NADPH + O2 -> 7alpha-hydroxycholesterol + H2O + NADP+ in the endoplasmic reticulum. MAR01581 (EC 1.14.13.17), encoded by CYP7A1. PMID 1591235, 2106520, 7288293. KEGG R01463; MetaNetX MNXR107010, MNXR124730.
- 7alpha-hydroxycholesterol + NAD+ -> 7alpha-hydroxycholest-4-en-3-one + H+ + NADH in the endoplasmic reticulum. MAR01584 (EC 1.1.1.181), encoded by HSD3B7. Rhea 11897, 11896; KEGG R04263.
- 7alpha-hydroxycholest-4-en-3-one + H+ + NADPH + O2 -> 7alpha,12alpha-dihydroxycholest-4-en-3-one + H2O + NADP+ in the endoplasmic reticulum. MAR01589 (EC 1.14.13.95), encoded by CYP8B1. PMID 1591235, 6806291. Rhea 10505, 10504; KEGG R04826; MetaNetX MNXR102297, MNXR109144. Closed in the default model.
- 7alpha-hydroxycholest-4-en-3-one + H+ + NADH + O2 -> 7alpha,12alpha-dihydroxycholest-4-en-3-one + H2O + NAD+ in the endoplasmic reticulum. MAR01590 (EC 1.14.13.95), encoded by CYP8B1. Closed in the default model.
- 25-hydroxycholesterol + NADP+ <-> 7alpha-hydroxycholest-4-en-3-one + H+ + NADPH in the endoplasmic reticulum. Cholest-5-Ene-3Beta, 7Alpha-Diol:NAD+ 3-Oxidoreductase Bile Acid Biosynthesis (EC 1.1.1.181), encoded by HSD3B7. PMID 12679481. MetaNetX MNXR105366.
- 7alpha-hydroxycholesterol + NADP+ -> 7alpha-hydroxycholest-4-en-3-one + H+ + NADPH in the endoplasmic reticulum. MAR01585 (EC 1.1.1.181), encoded by HSD3B7. PMID 12679481. KEGG R04264; MetaNetX MNXR105366, MNXR108768.
- 7alpha,12alpha-dihydroxycholest-4-en-3-one + H+ + NADPH -> 7alpha,12alpha-dihydroxy-5beta-cholestan-3-one + NADP+ in the cytosol. MAR01595 (EC 1.3.1.3, 1.3.99.6), encoded by AKR1D1. PMID 7508385. Rhea 46633, 46632; KEGG R04817; MetaNetX MNXR109138, MNXR124224. Closed in the default model.
- 7alpha,12alpha-dihydroxy-5beta-cholestan-3-one + H+ + NADH -> 5beta-cholestan-3alpha,7alpha,12alpha-triol + NAD+ in the cytosol. MAR01598 (EC 1.1.1.50), encoded by AKR1C4. PMID 1591235, 3459552. KEGG R04824; MetaNetX MNXR109142, MNXR95669. Closed in the default model.
- 5beta-cholestan-3alpha,7alpha,12alpha-triol + H+ + NADPH + O2 -> 5beta-cholestane-3alpha,7alpha,12alpha,26-tetrol + H2O + NADP+ in the cytosol. MAR01604 (EC 1.14.13.15), encoded by CYP27A1. PMID 1591235, 271969, 4026854, 7077149. KEGG R04807; MetaNetX MNXR109131.
- 5beta-cholestane-3alpha,7alpha,12alpha,26-tetrol + NAD+ -> 3alpha,7alpha,12alpha-trihydroxy-5beta-cholestan-26-al + H+ + NADH in the cytosol. MAR01608 (EC 1.14.13.15), encoded by CYP27A1. PMID 1591235, 6338006. KEGG R03507; MetaNetX MNXR108216.
- 3alpha,7alpha,12alpha-trihydroxy-5beta-cholestan-26-al + H2O + NAD+ -> 3alpha,7alpha,12alpha-trihydroxy-5beta-cholestanate + 2 H+ + NADH in the cytosol. MAR01611 (EC 1.14.13.15), encoded by CYP27A1. PMID 1591235, 5723340, 5914340. KEGG R03506; MetaNetX MNXR108215.
- 3alpha,7alpha,12alpha-trihydroxy-5beta-cholestanate + ATP + CoA -> 25(R)THCA-CoA + AMP + PPi in the cytosol. MAR01627 (EC 6.2.1.7), encoded by SLC27A5 or SLC27A2. PMID 10479480, 10749848, 11980911. KEGG R08733; MetaNetX MNXR112239.
- 3alpha,7alpha,12alpha-trihydroxy-5beta-cholestanate + 2 H+ + NADH <-> H2O + NAD+ + 3alpha,7alpha,12alpha-trihydroxy-5beta-cholestan-27-al in the cytosol. Aldehyde Dehydrogenase (NAD+) (EC 1.2.1.3), encoded by ALDH3A1 or ALDH9A1. PMID 1591235.
- H2O + NADP+ + 3alpha,7alpha,12alpha-trihydroxy-5beta-cholestan-27-al -> 3alpha,7alpha,12alpha-trihydroxy-5beta-cholestanate + 2 H+ + NADPH in the cytosol. RE2626C, no gene assigned. PMID 9210654, 9660774. MetaNetX MNXR103704. Closed in the default model.
- 5beta-cholestane-3alpha,7alpha,12alpha,27,27-pentaol <-> H2O + 3alpha,7alpha,12alpha-trihydroxy-5beta-cholestan-27-al in the cytosol. RE3252C, no gene assigned. PMID 9210654, 9660774. MetaNetX MNXR103852.
- 3alpha,7alpha,12alpha-trihydroxy-5beta-cholestan-26-al + H+ + NADH <-> 5beta-cholestane-3alpha,7alpha,12alpha,27-tetraol + NAD+ in the cytosol. MAR01803 (EC 1.14.13.15), encoded by CYP27A1. PMID 9660774. KEGG R03507; MetaNetX MNXR103703.
- 5beta-cholestane-3alpha,7alpha,12alpha,27-tetraol + H+ + NADPH + O2 -> 5beta-cholestane-3alpha,7alpha,12alpha,27,27-pentaol + H2O + NADP+ in the cytosol. MAR01804 (EC 1.14.13.-), encoded by CYP2E1 or CYP27A1. PMID 9210654, 9660774. MetaNetX MNXR103851.
- 5beta-cholestane-3alpha,7alpha,12alpha,26-tetrol + H+ + NADPH + O2 -> 5beta-cholestane-3alpha,7alpha,12alpha,27,27-pentaol + H2O + NADP+ in the cytosol. RE3251C, no gene assigned. PMID 9210654, 9660774. MetaNetX MNXR103851. Closed in the default model.
- 7alpha,12alpha-dihydroxy-5beta-cholestan-3-one + H+ + NADPH -> 5beta-cholestan-3alpha,7alpha,12alpha-triol + NADP+ in the cytosol. MAR01599 (EC 1.1.1.50, 1.1.1.213), encoded by AKR1C2 or AKR1C1 or AKR1C3 or AKR1C4. PMID 1591235, 3459552. KEGG R04825; MetaNetX MNXR105379, MNXR109143. Closed in the default model.
- 5beta-cholestan-3alpha,7alpha,12alpha-triol + H+ + NADPH + O2 -> 5beta-cholestane-3alpha,7alpha,12alpha,26-tetrol + H2O + NADP+ in the mitochondria. MAR01605 (EC 1.14.13.15), encoded by CYP27A1. PMID 1708392, 2019602, 9660774. KEGG R04807; MetaNetX MNXR102264, MNXR109131.
- 5beta-cholestane-3alpha,7alpha,12alpha,26-tetrol + NAD+ -> 3alpha,7alpha,12alpha-trihydroxy-5beta-cholestan-26-al + H+ + NADH in the mitochondria. MAR01609 (EC 1.14.13.15), encoded by CYP27A1. KEGG R03507; MetaNetX MNXR102265.
- 3alpha,7alpha,12alpha-trihydroxy-5beta-cholestan-26-al + NADH + O2 -> 3alpha,7alpha,12alpha-trihydroxy-5beta-cholestanate + H2O + NAD+ in the mitochondria. MAR01613 (EC 1.14.13.15), encoded by CYP27A1.
- 3alpha,7alpha,12alpha-trihydroxy-5beta-cholestan-27-al + H2O + NADP+ <-> 3alpha,7alpha,12alpha-trihydroxy-5beta-cholestanate + 2 H+ + NADPH in the mitochondria. RE2626M, encoded by CYP27A1. PMID 9210654, 9660774.
- 3alpha,7alpha,12alpha-trihydroxy-5beta-cholestanate + 2 H+ + NADH -> 3alpha,7alpha,12alpha-trihydroxy-5beta-cholestan-27-al + H2O + NAD+ in the mitochondria. Aldehyde Dehydrogenase (NAD+) (EC 1.2.1.3), encoded by ALDH2 or ALDH1B1 or ALDH7A1. PMID 1591235. Closed in the default model.
- 3alpha,7alpha,12alpha-trihydroxy-5beta-cholestan-27-al + H+ + NADH <-> 5beta-cholestane-3alpha,7alpha,12alpha,27-tetraol + NAD+ in the mitochondria. MAR01806 (EC 1.14.13.15), encoded by CYP27A1. PMID 9660774. KEGG R03507.
- 5beta-cholestan-3alpha,7alpha,12alpha-triol + H+ + NADPH + O2 <-> 5beta-cholestane-3alpha,7alpha,12alpha,27-tetraol + H2O + NADP+ in the mitochondria. MAR01802 (EC 1.14.13.-), encoded by CYP2E1 or CYP27A1. PMID 9660774, 9660774, 9210654. KEGG R04807.
- 5beta-cholestane-3alpha,7alpha,12alpha,27-tetraol + H+ + NADPH + O2 -> 5beta-cholestane-3alpha,7alpha,12alpha,27,27-pentaol + H2O + NADP+ in the mitochondria. MAR01805 (EC 1.14.13.-), encoded by CYP2E1 or CYP27A1. PMID 9210654, 9660774. MetaNetX MNXR103851. Closed in the default model.
- 3alpha,7alpha,12alpha-trihydroxy-5beta-cholestan-27-al + H2O <-> 5beta-cholestane-3alpha,7alpha,12alpha,27,27-pentaol in the mitochondria. MAR01807 (EC 1.14.13.15), encoded by CYP27A1. PMID 9210654, 9660774. MetaNetX MNXR103852.
- 5beta-cholestane-3alpha,7alpha,12alpha,26-tetrol + NAD+ <-> 3alpha,7alpha,12alpha-trihydroxy-5beta-cholestan-27-al + H+ + NADH in the mitochondria. RE2625M (EC 1.14.13.67), encoded by CYP27A1. PMID 9660774.
- 3alpha,7alpha,12alpha-trihydroxy-5beta-cholestan-26-al + NADPH + O2 -> 3alpha,7alpha,12alpha-trihydroxy-5beta-cholestanate + H2O + NADP+ in the mitochondria. MAR01614 (EC 1.14.13.15), encoded by CYP27A1. PMID 1708392, 9660774. KEGG R08761; MetaNetX MNXR102266, MNXR124731.
- 5beta-cholestane-3alpha,7alpha,12alpha,26-tetrol + NADP+ -> 3alpha,7alpha,12alpha-trihydroxy-5beta-cholestan-26-al + H+ + NADPH in the mitochondria. MAR01610 (EC 1.14.13.15), encoded by CYP27A1. PMID 1708392, 9660774. MetaNetX MNXR124729, MNXR97377.
- 5beta-cholestane-3alpha,7alpha,12alpha,26-tetrol + H+ + NADPH + O2 -> 5beta-cholestane-3alpha,7alpha,12alpha,27,27-pentaol + H2O + NADP+ in the mitochondria. RE3251M, encoded by CYP27A1. PMID 9210654, 9660774. MetaNetX MNXR103851.
- 3alpha,7alpha,12alpha-trihydroxy-5beta-cholestanate + ATP + CoA -> 25(R)THCA-CoA + AMP + PPi in the endoplasmic reticulum. MAR01624 (EC 6.2.1.7), encoded by SLC27A5 or SLC27A2. PMID 10198260, 3183523, 8301225. KEGG R08733; MetaNetX MNXR105207, MNXR108978.
- 3alpha,7alpha,12alpha-trihydroxy-5beta-cholestanate + ATP + CoA -> 25(R)THCA-CoA + AMP + PPi in the peroxisome. MAR01625 (EC 6.2.1.7), encoded by SLC27A5 or SLC27A2. KEGG R08733; MetaNetX MNXR105207.
- 25(R)THCA-CoA -> 25(S)THCA-CoA in the peroxisome. MAR01632 (EC 5.1.99.4), encoded by AMACR. PMID 11864182, 11060344, 10709654, 11060344, 11060344. KEGG R08734; MetaNetX MNXR112240.
- 25(S)THCA-CoA + FADH2 + O2 -> 3alpha,7alpha,12alpha-trihydroxy-5beta-cholest-24-enoyl-CoA + FAD + 2 H2O in the peroxisome. MAR01638 (EC 1.3.3.6, 1.17.99.-), encoded by ACOX3 or ACOX1.
- 3alpha,7alpha,12alpha-trihydroxy-5beta-cholest-24-enoyl-CoA + H2O -> (24R,25R)3alpha,7alpha,12alpha,24-tetrahydroxy-5beta-cholestanoyl-CoA in the peroxisome. MAR01642 (EC 4.2.1.107), encoded by ACAA1 and EHHADH and HSD17B4. PMID 8902629. KEGG R04813; MetaNetX MNXR105377, MNXR109137. Closed in the default model.
- (24R,25R)3alpha,7alpha,12alpha,24-tetrahydroxy-5beta-cholestanoyl-CoA + NAD+ -> 3alpha,7alpha,12alpha-trihydroxy-5beta-24-oxocholestanoyl-CoA + H+ + NADH in the peroxisome. MAR01646 (EC 1.1.1.35, 1.1.1.211), encoded by ACAA1 and EHHADH and HSD17B4. PMID 11330072. KEGG R04812; MetaNetX MNXR105376, MNXR109136.
- 3alpha,7alpha,12alpha-trihydroxy-5beta-24-oxocholestanoyl-CoA + CoA -> choloyl-CoA + propanoyl-CoA in the peroxisome. MAR01652 (EC 2.3.1.176, 2.3.1.16), encoded by ACAA1 or SCP2 or MYO5B. PMID 1121274, 11356164, 6378901. KEGG R03719; MetaNetX MNXR104297, MNXR108369.
- choloyl-CoA + H2O -> cholate + CoA + H+ in the peroxisome. MAR01663 (EC 3.1.2.27), encoded by ACOT8. PMID 11454857, 10944470, 10817395, 11673457. Rhea 14542, 14541; KEGG R07296; MetaNetX MNXR103558, MNXR110971.
- choloyl-CoA + taurine -> CoA + taurocholate in the peroxisome. MAR01667 (EC 2.3.1.65), encoded by BAAT. PMID 10884298, 12239217, 12543708, 15026425, 3741411, 6884990. KEGG R03720; MetaNetX MNXR108370, MNXR96203.
- choloyl-CoA + glycine -> CoA + glycocholate in the peroxisome. Bile Acid Coenzyme A: Amino Acid N-Acyltransferase (EC 2.3.1.65), encoded by BAAT. MetaNetX MNXR96202. Closed in the default model.
- 3alpha,7alpha,12alpha-trihydroxy-5beta-cholest-24-enoyl-CoA + H+ + NADPH + O2 -> 3alpha,7alpha,12alpha-trihydroxy-5beta-24-oxocholestanoyl-CoA + H2O + NADP+ in the peroxisome. Hydroxysteroid (17-Beta) Dehydrogenase 4 (EC 3.10.1.1), encoded by HSD17B4. MetaNetX MNXR100720.
- 25(S)THCA-CoA + O2 -> 3alpha,7alpha,12alpha-trihydroxy-5beta-cholest-24-enoyl-CoA + H2O2 in the peroxisome. MAR01639 (EC 1.3.3.6, 1.17.99.-), encoded by ACOX3 or ACOX1. PMID 11356170, 8943006. MetaNetX MNXR105369, MNXR124225.
- 25(R)THCA-CoA -> 25(S)THCA-CoA in the mitochondria. MAR01635 (EC 5.1.99.4), encoded by AMACR. PMID 11864182, 11060344, 10709654, 11060344, 11060344. KEGG R08734; MetaNetX MNXR112240.
- 25(S)THCA-CoA + O2 -> 3alpha,7alpha,12alpha-trihydroxy-5beta-cholest-24-enoyl-CoA + H2O2 in the mitochondria. MAR01637 (EC 1.3.3.6, 1.17.99.-), encoded by ACOX3 or ACOX1. PMID 10709654. MetaNetX MNXR105369, MNXR124225.
- 3alpha,7alpha,12alpha-trihydroxy-5beta-24-oxocholestanoyl-CoA + CoA -> choloyl-CoA + propanoyl-CoA in the mitochondria. MAR01653 (EC 2.3.1.176, 2.3.1.16), encoded by ACAA1 or SCP2 or MYO5B. PMID 1121274, 11356164, 6378901. KEGG R03719; MetaNetX MNXR104297, MNXR108369.
- choloyl-CoA + H2O -> cholate + CoA + H+ in the mitochondria. MAR01662 (EC 3.1.2.27), encoded by ACOT8. PMID 11454857, 10944470, 10817395, 11673457. Rhea 14542, 14541; KEGG R07296; MetaNetX MNXR103558, MNXR110971.
- H2O + propanoyl-CoA -> CoA + H+ + propanoate in the mitochondria. MAR03799 (EC 3.1.2.2), encoded by ACOT7 or ACOT2 or BAAT or ACOT4 or ACOT1 or ACOT6. PMID 11013297, 11013297. Rhea 40104, 40103; MetaNetX MNXR103712. Closed in the default model.
- ATP [cytosol] + choloyl-CoA [cytosol] + H2O [cytosol] -> ADP [cytosol] + choloyl-CoA [peroxisome] + H+ [cytosol] + Pi [cytosol]. MAR01659, encoded by IDH3G or PDZD4 or ABCD1 or SLC6A8 or PNCK or DUSP9 or SSR4 or SRPK3 or BCAP31 or PLXNB3 or L1CAM. PMID 18619829. MetaNetX MNXR106313. Closed in the default model.
- choloyl-CoA + H2O -> cholate + CoA + H+ in the cytosol. MAR01660 (EC 3.1.2.27), encoded by ACOT8. PMID 10884298. Rhea 14542, 14541; KEGG R07296; MetaNetX MNXR103558, MNXR110971.
- cholate + H2O + NADP+ -> 3alpha,12alpha-dihydroxy-5beta-cholanate + H+ + NADPH + O2 in the cytosol. MAR01830 (EC 1.14.13.17), encoded by CYP7A1. PMID 12393855, 11344576. MetaNetX MNXR103610.
- 3alpha,12alpha-dihydroxy-5beta-cholanate + ATP + CoA <-> AMP + deoxycholoyl-CoA + PPi in the cytosol. MAR01832 (EC 6.2.1.7), encoded by SLC27A5 or SLC27A2. PMID 6639941. MetaNetX MNXR103707.
- CoA + H+ + taurodeoxycholate <-> deoxycholoyl-CoA + taurine in the cytosol. MAR01835 (EC 2.3.1.65), encoded by BAAT. PMID 11980911, 11980911, 10884298. MetaNetX MNXR103561.
- deoxycholoyl-CoA + glycine -> CoA + glycodeoxycholate in the cytosol. MAR10069, no gene assigned. Closed in the default model.
- 3alpha,12alpha-dihydroxy-5beta-cholanate + glycine + H+ <-> glycodeoxycholate + H2O in the cytosol. MAR01834 (EC 3.5.1.24), no gene assigned. KEGG R04486; MetaNetX MNXR108918.
- glycodeoxycholate + PAPS -> H+ + PAP + Glycodeoxycholic acid 3-sulfate in the cytosol. Glycodeoxycholic acid sulfotransferase (EC 2.8.2.14), encoded by SULT2A1. PMID 16949895, 19131563, 25210150.
- PAPS + taurolithocholate <-> H+ + PAP + sulfotaurolithocholate in the cytosol. MAR01843 (EC 2.8.2.14), encoded by SULT2A1. KEGG R03987; MetaNetX MNXR108572.
- choloyl-CoA + taurine -> CoA + taurocholate in the cytosol. MAR01668 (EC 2.3.1.65), encoded by BAAT. PMID 10884298, 12239217, 12543708, 15026425, 3741411, 6884990. KEGG R03720; MetaNetX MNXR108370, MNXR96203. Closed in the default model.
- PAPS + taurocholate -> H+ + PAP + Taurocholic acid 3-sulfate in the cytosol. Taurocholic acid sulfotransferase (EC 2.8.2.14), encoded by SULT2A1. PMID 16949895, 19131563, 25210150.
- chenodeoxycholoyl-CoA + taurine -> CoA + taurochenodeoxycholate in the cytosol. MAR01723 (EC 2.3.1.65), encoded by BAAT. PMID 12810727, 6884990. KEGG R08745. Closed in the default model.
- NADPH + O2 + taurochenodeoxycholate -> H2O + NADP+ + Taurohyocholic acid; N-(3alpha,6alpha,7alpha-Trihydroxy-5beta-cholan-24-oyl)taurine in the cytosol. Taurochenodeoxycholic acid 6alpha-hydroxylase (EC 1.14.13.97), encoded by CYP3A4. PMID 10216279, 17263554. Closed in the default model.
- PAPS + taurochenodeoxycholate -> H+ + PAP + Taurochenodeoxycholic acid 3-sulfate in the cytosol. Taurochenodeoxycholic acid sulfotransferase (EC 2.8.2.14), encoded by SULT2A1. PMID 16949895, 19131563, 25210150.
- AMP + H+ + PPi + taurolithocholate <-> ATP + lithocholate + taurine in the cytosol. MAR01841 (EC 6.2.1.-, 2.3.1.65), encoded by BAAT. PMID 11980911, 11980911.
- 2 H+ + lithocholate + NADPH + O2 -> H2O + hyodeoxycholate + NADP+ in the cytosol. MAR01838 (EC 1.14.13.97), encoded by CYP3A4. KEGG R07206; MetaNetX MNXR110894. Closed in the default model.
- hyodeoxycholate + UDP-glucuronate -> H+ + UDP + Hyodeoxycholic acid-24glucuronide, HDCA-24G in the cytosol. UDP-Glucuronosyltransferase (UGT) cytosolic (hyodeoxycholic acid) (EC 2.4.1.17), encoded by UGT2A3 or UGT2A1 or UGT1A3. PMID 10529008, 8244999, 21995321, 23756265. Closed in the default model.
- hyodeoxycholate + UDP-glucuronate -> H+ + UDP + Hyodeoxycholic acid-6glucuronide, HDCA-6G in the cytosol. UDP-Glucuronosyltransferase (UGT) cytosolic (hyodeoxycholic acid) (EC 2.4.1.17), encoded by UGT2A3 or UGT2B4 or UGT2B7 or UGT2A1. PMID 10529008, 8244999, 23756265. Closed in the default model.
- ATP + CoA + hyodeoxycholate -> AMP + H+ + PPi + hyodeoxycholoyl-CoA in the cytosol. MAR10121 (EC 6.2.1.7), no gene assigned. Closed in the default model.
- H2O + hyodeoxycholoyl-CoA -> CoA + hyodeoxycholate in the cytosol. MAR10122, no gene assigned. Closed in the default model.
- taurine + hyodeoxycholoyl-CoA -> CoA + H+ + tauro-hyodeoxycholic acid in the cytosol. MAR10123, no gene assigned. Closed in the default model.
- glycine + hyodeoxycholoyl-CoA -> CoA + H+ + glycohyodeoxycholic acid in the cytosol. MAR10124, no gene assigned. Closed in the default model.
- H+ + lithocholate + NADPH + O2 -> 3alpha,12alpha-dihydroxy-5beta-cholanate + H2O + NADP+ in the cytosol. MAR01839 (EC 1.14.13.95), encoded by CYP8B1. PMID 11980911. MetaNetX MNXR103708. Closed in the default model.
- 3alpha,12alpha-dihydroxy-5beta-cholanate + H+ + NADPH + O2 -> 2 H2O + NADP+ + 3-dehydro-Deoxycholate in the cytosol. 3-dehydro-deoxycholic acid formation (EC 1.14.13.97), encoded by CYP3A4. PMID 15708356, 17263554. Closed in the default model.
- 3alpha,12alpha-dihydroxy-5beta-cholanate + UDP-glucuronate -> UDP + Deoxycholic acid-24glucuronide, CDA-24G in the cytosol. UDP-Glucuronosyltransferase (UGT) cytosolic (deoxycholic acid) (EC 2.4.1.17), encoded by UGT2B7 or UGT2A1. PMID 23756265, 21995321. Closed in the default model.
- 3alpha,12alpha-dihydroxy-5beta-cholanate + UDP-glucuronate -> UDP + Deoxycholic acid-3glucuronide, CDA-3G in the cytosol. UDP-Glucuronosyltransferase (UGT) cytosolic (deoxycholic acid) (EC 2.4.1.17), encoded by UGT2B7 or UGT2A1. PMID 23756265, 21995321. Closed in the default model.
- 3alpha,12alpha-dihydroxy-5beta-cholanate + PAPS -> H+ + PAP + Deoxycholic acid 3-sulfate in the cytosol. Deoxycholic acid sulfotransferase (EC 2.8.2.14), encoded by SULT2A1. PMID 16949895, 19131563, 25210150.
- AMP + glycolithocholate + H+ + PPi <-> ATP + glycine + lithocholate in the cytosol. MAR01844 (EC 6.2.1.-, 2.3.1.65), encoded by BAAT. PMID 11980911, 11980911.
- choloyl-CoA + glycine -> CoA + glycocholate in the cytosol. MAR01670 (EC 2.3.1.65), encoded by BAAT. PMID 10884298, 12239217, 12543708, 15026425, 3741411, 6884990. KEGG R03718; MetaNetX MNXR108368, MNXR96202. Closed in the default model.
- glycocholate + PAPS -> H+ + PAP + Glycocholic acid 3-sulfate in the cytosol. Glycocholic acid sulfotransferase (EC 2.8.2.14), encoded by SULT2A1. PMID 16949895, 19131563, 25210150.
- chenodeoxycholoyl-CoA + glycine -> CoA + glycochenodeoxycholate in the cytosol. MAR01722 (EC 2.3.1.65), encoded by BAAT. PMID 12810727, 6884990. KEGG R08744; MetaNetX MNXR96206. Closed in the default model.
- glycochenodeoxycholate + PAPS -> H+ + PAP + Glycochenodeoxycholic acid 3-sulfate in the cytosol. Glycochenodeoxycholic acid sulfotransferase (EC 2.8.2.14), encoded by SULT2A1. PMID 16949895, 19131563, 25210150.
- glycine + Ursodeoxycholyl Coenzyme A -> CoA + glycoursodeoxycholate in the cytosol. Formation of Glycoursodeoxycholate, encoded by BAAT. PMID 11344576, 6631218. Closed in the default model.
- ATP [cytosol] + glycoursodeoxycholate [cytosol] + H2O [cytosol] -> ADP [cytosol] + glycoursodeoxycholate [extracellular] + H+ [cytosol] + Pi [cytosol]. Transport of Bile Acid, Glycoursodeoxycholate, Active Transport, encoded by ABCB11 or ABCC3 or ABCC11. PMID 19498215. Rhea 50069, 50068. Closed in the default model.
- glycoursodeoxycholate + PAPS -> H+ + PAP + Glycoursodeoxycholic acid 3-sulfate in the cytosol. Glycoursodeoxycholic acid sulfotransferase (EC 2.8.2.14), encoded by SULT2A1. PMID 16949895, 19131563, 25210150.
- glycine + hyocholoyl-CoA -> CoA + H+ + glycohyocholic acid in the cytosol. MAR10108, no gene assigned. PMID 12810727, 6884990. Closed in the default model.
- glycine + dehydrocholoyl-CoA -> CoA + H+ + glycodehydrocholic acid in the cytosol. MAR10114, no gene assigned. PMID 12810727, 6884990. Closed in the default model.
- glycine + ursodeoxycholoyl-CoA -> CoA + glycoursodeoxycholate in the cytosol. MAR10131, no gene assigned. Closed in the default model.
- H+ + lithocholate + NADPH + O2 -> 2 H2O + NADP+ + 3-dehydro-Lithocholate in the cytosol. 3-dehydro-lithocholic acid formation (EC 1.14.13.97), encoded by CYP3A4. PMID 15708356, 17263554. Closed in the default model.
- lithocholate + UDP-glucuronate -> UDP + Lithocholic acid-24glucuronide, CDCA-24G in the cytosol. UDP-Glucuronosyltransferase (UGT) cytosolic (lithocholic acid) (EC 2.4.1.17), encoded by UGT2A3 or UGT2B7 or UGT2A1 or UGT1A3. PMID 17058234, 23756265, 25210150. Closed in the default model.
- lithocholate + UDP-glucuronate -> UDP + Lithocholic acid-3glucuronide, CDCA-3G in the cytosol. UDP-Glucuronosyltransferase (UGT) cytosolic (lithocholic acid) (EC 2.4.1.17), encoded by UGT2A3 or UGT2B7 or UGT2A1. PMID 17058234, 23756265, 25210150, 16749861, 10529008, 21995321. Closed in the default model.
- lithocholate + PAPS -> H+ + PAP + Lithocholic acid 3-sulfate in the cytosol. Lithocholic acid sulfotransferase (EC 2.8.2.14), encoded by SULT2A1. PMID 16949895, 19131563, 25210150.
- taurine + Ursodeoxycholyl Coenzyme A -> CoA + tauroursodeoxycholate in the cytosol. Formation of Tauroursodeoxycholate, encoded by BAAT. PMID 11344576, 6631218. Closed in the default model.
- ATP [cytosol] + H2O [cytosol] + tauroursodeoxycholate [cytosol] -> ADP [cytosol] + H+ [cytosol] + Pi [cytosol] + tauroursodeoxycholate [extracellular]. Transport of Bile Acid, Tauroursodeoxycholate, Active Transport, encoded by ABCB11 or ABCC3 or ABCC11. PMID 19498215. Rhea 50073, 50072. Closed in the default model.
- PAPS + tauroursodeoxycholate -> H+ + PAP + Tauroursodeoxycholic acid 3-sulfate in the cytosol. Tauroursodeoxycholic acid sulfotransferase (EC 2.8.2.14), encoded by SULT2A1. PMID 16949895, 19131563, 25210150.
- taurine + omega-muricholoyl-CoA -> CoA + H+ + tauro-omega-muricholic acid in the cytosol. MAR10099, no gene assigned. PMID 12810727, 6884990. Closed in the default model.
- taurine + hyocholoyl-CoA -> CoA + H+ + taurohyocholic acid in the cytosol. MAR10107, no gene assigned. PMID 12810727, 6884990. Closed in the default model.
- taurine + dehydrocholoyl-CoA -> CoA + H+ + taurodehydrocholic acid in the cytosol. MAR10113, no gene assigned. PMID 12810727, 6884990. Closed in the default model.
- taurine + ursodeoxycholoyl-CoA -> CoA + tauroursodeoxycholate in the cytosol. MAR10130, no gene assigned. Closed in the default model.
- cholate + H+ + NADPH + O2 -> 2 H2O + NADP+ + 3-Dehydrocholic acid; 3oxo-7alpha,12alpha-Dihydroxy-5beta-cholan-24-oic acid in the cytosol. 3-dehydrocholic acid formation (EC 1.14.13.97), encoded by CYP3A4. PMID 15708356, 17263554. Closed in the default model.
- cholate + UDP-glucuronate -> UDP + Cholic acid-24glucuronide, CA-24G in the cytosol. UDP-Glucuronosyltransferase (UGT) cytosolic (cholic acid) (EC 2.4.1.17), encoded by UGT2A1. PMID 10529008, 8244999, 21995321, 23756265. Closed in the default model.
- cholate + PAPS -> H+ + PAP + Cholic acid 3-sulfate in the cytosol. Cholic acid sulfotransferase (EC 2.8.2.14), encoded by SULT2A1. PMID 16949895, 19131563, 25210150.
- 7alpha-hydroxycholest-4-en-3-one + H+ + NADPH -> 7alpha-hydroxy-5beta-cholestan-3-one + NADP+ in the cytosol. MAR01673 (EC 1.3.1.3, 1.3.99.6), encoded by AKR1D1. PMID 7508385. Rhea 46641, 46640; KEGG R04817; MetaNetX MNXR109138, MNXR124222.
- 7alpha-hydroxy-5beta-cholestan-3-one + H+ + NADPH -> 5beta-cholestane-3alpha,7alpha-diol + NADP+ in the cytosol. MAR01676 (EC 1.1.1.213, 1.1.1.50), encoded by AKR1C2 or AKR1C1 or AKR1C3 or AKR1C4. PMID 1554355, 1591235, 3459552. KEGG R04819; MetaNetX MNXR105378, MNXR109140. Closed in the default model.
- 5beta-cholestane-3alpha,7alpha-diol + H+ + NADPH + O2 -> 5beta-cholestane-3alpha,7alpha,26-triol + H2O + NADP+ in the cytosol. MAR01681 (EC 1.14.13.15), encoded by CYP27A1. PMID 1708392, 2019602, 9660774. MetaNetX MNXR124746.
- 5beta-cholestane-3alpha,7alpha-diol + H+ + NADPH + O2 -> H2O + NADP+ + 5beta-cholestane-3alpha,7alpha,27-triol in the cytosol. RE1826C (EC 1.1.1.1), no gene assigned. PMID 11454857. MetaNetX MNXR103553. Closed in the default model.
- NAD+ + 5beta-cholestane-3alpha,7alpha,27-triol -> 3alpha,7alpha-dihydroxy-5beta-cholestan-26-al + H+ + NADH in the cytosol. RE1804C (EC 1.5.3.11), no gene assigned. PMID 9660774. MetaNetX MNXR103540. Closed in the default model.
- 3alpha,7alpha-dihydroxy-5beta-cholestan-26-al + H+ + NADH -> 5beta-cholestane-3alpha,7alpha,26-triol + NAD+ in the cytosol. MAR01684 (EC 1.1.1.1), encoded by ADHFE1 or ADH6 or ADH1A or ADH7 or ADH1B or ADH5 or ADH4 or ADH1C. PMID 5487878, 6338006, 6379302. KEGG R04805; MetaNetX MNXR105375, MNXR109129. Closed in the default model.
- 3alpha,7alpha-dihydroxy-5beta-cholestan-26-al + H2O + NAD+ -> 3alpha,7alpha-dihydroxy-5beta-cholestanate + 2 H+ + NADH in the cytosol. MAR01692 (EC 1.2.1.3), encoded by ALDH3A2 or ALDH2 or ALDH1B1 or ALDH9A1 or ALDH7A1. PMID 11182138, 8155713, 9538213. KEGG R04506; MetaNetX MNXR108934. Closed in the default model.
- 3alpha,7alpha-dihydroxy-5beta-cholestanate + ATP + CoA -> 25(R)DHCA-CoA + AMP + PPi in the cytosol. MAR01697 (EC 6.2.1.28, 6.2.1.7), encoded by SLC27A5 or SLC27A2. PMID 10479480, 10749848, 11980911. KEGG R08738; MetaNetX MNXR124747.
- 25(R)DHCA-CoA + CoA + O2 -> chenodeoxycholoyl-CoA + H2O + propanoyl-CoA in the cytosol. Propionyl Coenzyme A C2-Trimethyltridecanoyltransferase (EC 2.3.1.154), no gene assigned. PMID 10706581. MetaNetX MNXR103560. Closed in the default model.
- chenodeoxycholoyl-CoA + H2O -> chenodiol + CoA + H+ in the cytosol. MAR01718 (EC 3.1.2.2), encoded by ACOT7 or ACOT2 or BAAT or ACOT4 or ACOT1 or ACOT6. PMID 11673457, 11454857, 10944470, 10817395. KEGG R03974; MetaNetX MNXR103559. Closed in the default model.
- AMP + chenodeoxycholoyl-CoA + PPi <-> ATP + chenodiol + CoA in the cytosol. MAR01726 (EC 6.2.1.7), encoded by SLC27A5 or SLC27A2. PMID 10749848, 10884298, 15026425, 438652, 6173037. KEGG R08743; MetaNetX MNXR103559, MNXR105363.
- chenodiol + PAPS -> H+ + PAP + sulfochenodeoxycholate in the cytosol. MAR01729 (EC 2.8.2.14), encoded by SULT2A1.
- H2O + sulfochenodeoxycholate -> chenodiol + H+ + sulfate in the cytosol. MAR01730 (EC 3.1.6.2), encoded by STS. PMID 1606923, 10049998. Closed in the default model.
- 3alpha,7alpha-dihydroxy-5beta-cholestan-26-al + H2O + NADP+ -> 3alpha,7alpha-dihydroxy-5beta-cholestanate + 2 H+ + NADPH in the cytosol. RE1807C (EC 5.3.3.8), no gene assigned. PMID 9660774. MetaNetX MNXR103542. Closed in the default model.